Nicotinate and nicotinamide metabolism in Lactobacillus delbrueckii subsp. lactis
Subsystem of Lactobacillus delbrueckii subsp. lactis strain KCTC 3034 (Tjmoutinho/Lactobacillus), a genome-scale metabolic model of Lactobacillus delbrueckii subsp. lactis. It holds 10 reactions and 8 genes.
The model file names no subsystems; reactions are grouped by the subsystem or pathway that their identifiers have in BiGG, VMH, KEGG or MetaCyc, so a group may be only a fragment of its pathway.

1. Nicotinamide amidohydrolase (rxn00938_c), EC 3.5.1.19, 3.5.1.4
   H2O + Nicotinamide => NH3 + Niacin  (cytosol)
   Genes: 29397_._17_._peg_._786

2. Nicotinate D-ribonucleotide:diphosphate phosphoribosyltransferase (rxn01265_c), EC 2.4.2.11
   PPi + Nicotinate ribonucleotide <=> PRPP + Niacin  (cytosol)
   Genes: 29397_._17_._peg_._785

3. Nicotinate-nucleotide:pyrophosphate phosphoribosyltransferase (carboxylating) (rxn02402_c), EC 2.4.2.19
   H+ + PRPP + Quinolinate => CO2 + PPi + Nicotinate ribonucleotide  (cytosol)
   Genes: 29397_._17_._peg_._758

4. Nicotinate D-ribonucleotide phosphohydrolase (rxn02400_c), EC 3.1.3.5
   H2O + Nicotinate ribonucleotide => Phosphate + Nicotinate D-ribonucleoside  (cytosol)
   Genes: 29397_._17_._peg_._1826

5. ATP:nicotinamide-nucleotide adenylyltransferase (rxn02155_c), EC 2.7.7.1, 2.7.7.18
   ATP + Nicotinate ribonucleotide <=> PPi + Deamido-NAD  (cytosol)
   Genes: 29397_._17_._peg_._1869 or 29397_._17_._peg_._1869

6. deamido-NAD+:ammonia ligase (AMP-forming) (rxn00138_c), EC 6.3.1.5, 6.3.5.1
   ATP + NH3 + Deamido-NAD => NAD + PPi + AMP + 2 H+  (cytosol)
   Genes: 29397_._17_._peg_._917

7. ATP:NAD+ 2'-phosphotransferase (rxn00077_c), EC 2.7.1.23
   ATP + NAD <=> NADP + ADP + H+  (cytosol)
   Genes: 29397_._17_._peg_._1073

8. Nicotinamide ribonucleotide phosphohydrolase (rxn01670_c), EC 3.1.3.5
   H2O + Nicotinamide ribonucleotide => Phosphate + N-Ribosylnicotinamide  (cytosol)
   Genes: 29397_._17_._peg_._1826

9. ATP:N-ribosylnicotinamide 5'-phosphotransferase (rxn01671_c), EC 2.7.1.22
   ATP + N-Ribosylnicotinamide <=> ADP + H+ + Nicotinamide ribonucleotide  (cytosol)
   Genes: 29397_._17_._peg_._1772

10. ATP:nicotinamide-nucleotide adenylyltransferase (rxn00105_c), EC 2.7.7.1, 2.7.7.18
   ATP + Nicotinamide ribonucleotide <=> NAD + PPi  (cytosol)
   Genes: 29397_._17_._peg_._1869